Exchange/demand reaction in Escherichia coli P0304816 1
Subsystem of AGORA2 Escherichia coli P0304816 1, a genome-scale metabolic model of Escherichia coli P0304816 1, version 2.01. It holds 578 reactions and 108 genes.

1. Demand for ATP, Cytosolic
   ATP + Water => ADP + proton + hydrogenphosphate  (cytosol)

2. DNA replication
   => DNA replication  (cytosol)
   Genes: ECP03048161_RS03315 and ECP03048161_RS02715 and ECP03048161_RS18505 and ECP03048161_RS21745 and ECP03048161_RS17490 and ECP03048161_RS03300 and ECP03048161_RS06595 and ECP03048161_RS10200 and unknown gene and ECP03048161_RS21030 and (ECP03048161_RS24345 or ECP03048161_RS27480 or ECP03048161_RS09090 or ECP03048161_RS19225 or ECP03048161_RS0126470 or ECP03048161_RS01475) and unknown genes and ECP03048161_RS03305 and ECP03048161_RS12120 and unknown genes and ECP03048161_RS06425 and ECP03048161_RS10995 and ECP03048161_RS02090 and ECP03048161_RS06630

3. Protein biosynthesis
   => Protein biosynthesis  (cytosol)
   Genes: ECP03048161_RS05210 and ECP03048161_RS05200 and ECP03048161_RS19760 and ECP03048161_RS05150 and ECP03048161_RS09275 and (ECP03048161_RS22610 or ECP03048161_RS05240) and ECP03048161_RS05230 and ECP03048161_RS15380 and ECP03048161_RS05145 and ECP03048161_RS10265 and ECP03048161_RS05155 and ECP03048161_RS03635 and ECP03048161_RS03295 and ECP03048161_RS05265 and ECP03048161_RS05175 and ECP03048161_RS05250 and ECP03048161_RS05625 and ECP03048161_RS01875 and ECP03048161_RS14985 and ECP03048161_RS05110 and ECP03048161_RS05220 and ECP03048161_RS05920 and ECP03048161_RS09260 and ECP03048161_RS06430 and ECP03048161_RS12880 and ECP03048161_RS05140 and ECP03048161_RS04020 and ECP03048161_RS05225 and ECP03048161_RS01870 and ECP03048161_RS00730 and ECP03048161_RS04015 and ECP03048161_RS00450 and ECP03048161_RS0126920 and ECP03048161_RS05195 and ECP03048161_RS05815 and ECP03048161_RS0126150 and ECP03048161_RS21020 and unknown gene and ECP03048161_RS05160 and ECP03048161_RS05135 and ECP03048161_RS12195 and ECP03048161_RS09715 and unknown gene and ECP03048161_RS11540 and ECP03048161_RS14995 and ECP03048161_RS19580 and ECP03048161_RS05190 and ECP03048161_RS01865 and ECP03048161_RS05105 and ECP03048161_RS00740 and ECP03048161_RS05205 and ECP03048161_RS14990 and ECP03048161_RS05245 and ECP03048161_RS12100 and (ECP03048161_RS05295 or ECP03048161_RS30070) and ECP03048161_RS00735 and ECP03048161_RS05170 and ECP03048161_RS05620 and ECP03048161_RS05215 and ECP03048161_RS05185 and unknown gene and ECP03048161_RS03640 and ECP03048161_RS05255 and ECP03048161_RS08355 and ECP03048161_RS14980 and ECP03048161_RS14975 and unknown gene and ECP03048161_RS21485 and ECP03048161_RS18555 and ECP03048161_RS14185 and (ECP03048161_RS07350 or ECP03048161_RS01110) and (ECP03048161_RS22605 or ECP03048161_RS02085) and ECP03048161_RS05165 and ECP03048161_RS14230 and ECP03048161_RS05180 and ECP03048161_RS04900 and ECP03048161_RS05820

4. RNA transcription
   => RNA transcription  (cytosol)
   Genes: ECP03048161_RS09455 and ECP03048161_RS05260 and ECP03048161_RS01855 and ECP03048161_RS06475 and ECP03048161_RS06420 and unknown gene and ECP03048161_RS01860 and ECP03048161_RS10555 and unknown gene and ECP03048161_RS09270 and ECP03048161_RS03290 and ECP03048161_RS05900 and unknown gene

Boundary reactions, cytosol, leaves the system: 4-Hydroxy-benzyl alcohol; 5-deoxyribose; 5-Methylthio-D-ribose; S-Adenosyl-4-methylthio-2-oxobutanoate; glycolaldehyde; Hydroquinone; Sodium; Biotin; 5-Deoxyadenosine; glycine betaine; KDO(2)-lipid IV(A) with laurate; [ThiS protein].

Boundary reactions, cytosol, both ways: 4,5-dihydroxy-2,3-pentanedione; Produced biomass; Peptidoglycan polymer (n-1 subunits); 5,6-Dimethylbenzimidazole; Sulfur; Thiocarboxy-[ThiS protein].

Boundary reactions, extracellular space, both ways: 1,5-Diaminopentane; 1-hydroxy S-ibuprofen; 1-hydroxy S-ibuprofen-glucuronide; 1-OH-midazolam-glucuronide; 1-OH-midazolam; 2-Dehydro-3-deoxy-D-gluconate; 2-Demethylmenaquinone 8; 2-hydroxy-atorvastatin-acid / ortho-hydroxy-atorvastatin acid; 2-hydroxy-atorvastatin-acyl-glucuronide; 2-hydroxy-atorvastatin-lactone / ortho-hydroxy-atorvastatin lactone; 2-hydroxy-atorvastatin-lactone-glucuronide; 2-hydroxy-S-ibuprofen; 2-hydroxy S-ibuprofen-glucuronide; 2-Hydroxyphenylacetate; 2-Oxobutanoate; 2-Hydroxycarbamazepine; 2-Hydroxy Carbamazepine Glucuronide; 2-Hydroxymetronidazole; 2-Hydroxymetronidazole Glucuronide; (3,4-dihydroxyphenyl)acetate; L-dopa; 3-hydroxy S-ibuprofen; 3-hydroxy S-ibuprofen-glucuronide; 3-Hydroxyphenylacetate; 3-methoxy-acetaminophen; 3-Hydroxycarbamazepine; 3-Hydroxy Carbamazepine Glucuronide; 3-Hydroxydesloratadine; 3-Hydroxydesloratadine Glucuronide; 3-Hydroxy N-Desethylamiodarone (3-Hydroxy_MDEA) (M8); 3-Hydroxy N-Desethylamiodarone Glucuronide (3-Hydroxy_MDEA_Glc) (M15); 3-Hydroxymorphinan; 3-Hydroxymorphinan O-Glucuronide; 4-Aminobutanoate; 4-Aminobenzoate; 4-Dehydroxytempol; 4-Dehydroxytempol 1-O-Glucuronide; 4-OH-midazolam-glucuronide; 4-Hydroxydiclofenac; 4-Hydroxydiclofenac Glucuronide; 4-Hydroxybenzyl Ketoprofen; 4-Hydroxybenzyl Ketoprofen Glucuronide; 4-Hydroxy Levamisole (M1); 4-Hydroxy Levamisole Glucuronide; 4-Hydroxymethamphetamine; 4-Hydroxymethamphetamine Glucuronide; 4-Hydroxypropanolol; 4-Hydroxypropranolol Glucuronide; 4-Hydroxytriazolam; 4-Hydroxy Triazolam Glucuronide; 4-Hydroxyvoriconazole; 4-Hydroxyvoriconazole Glucuronide; 4-OH-midazolam; 5-Aminosalicylic Acid (Mesalamine); 5-Fluorouracil; 5-Methyltetrahydrofolate; 5-Hydroxy-Sulfapyridine; 5-Hydroxy-Sulfapyridine-O-Glucuronide; 5-hydroxy-fluvastatin; 5-hydroxy-fluvastatin-glucuronide; 6-beta-OH-gliclazide; 6-beta-OH-gliclazide-glucuronide; 6-hydroxy-fluvastatin; 6-hydroxy-fluvastatin-glucuronide; 7-Aminoclonazepam; 7-beta-OH-gliclazide; 7-beta-OH-gliclazide-glucuronide; 7-Dehydrochenodeoxycholate; 3alpha,12alpha-Dihydroxy-7-oxo-5beta-cholanate; 7-hydroxy-Efavirenz; 7-hydroxy-Efavirenz Glucuronide; 8,14-Dihydroxyefavirenz; 8,14-Dihydroxyefavirenz Glucuronide; 8-hydroxy-Efavirenz; 8-hydroxy-Efavirenz Glucuronide; chenodeoxycholate; L-cysteate(1-); N-Hydroxylated Phenacetin; N-Hydroxylated Phenacetin Glucuronide; R-6-Hydroxywarfarin; R-6-Hydroxywarfarin Glucuronate; R-7-Hydroxywarfarin; R-7-Hydroxy Warfarin Glucuronate; R-8-Hydroxywarfarin; R-8-Hydroxywarfarin Glucuronate; S-4-Hydroxywarfarin; S-4-Hydroxywarfarin Glucuronate; S-6-Hydroxywarfarin; S-6-Hydroxywarfarin Glucuronate; Acetate; N-Acetyl-5-Aminosalicylic Acid; Acetyl 4-Aminobenzoylglycine; Acetyl 4-Aminobenzoylglycine Glucuronide; Acetaldehyde; N-acetyl-D-glucosamine; N-Acetylisoniazid; acetaminophen/ paracetamol; Acetaminophen Glucuronide; Acetaminophen glucuronide; Adenosine; Adenosylcobalamin; 2-Oxoglutarate; D-alanine; L-alanine; L-alanyl-L-aspartate; L-alanyl-L-glutamine; L-alanyl-L-glutamate; L-alanylglycine; L-alanyl-L-histidine; L-alanyl-L-leucine; L-alanyl-L-threonine; Allantoin; 4-Hydroxyalprazolam; 4-Hydroxyalprazolam Glucuronide; Alpha-Hydroxyalprazolam; Alpha-Hydroxyalprazolam Glucuronide; Desmethylalfentanil (AM14); Desmethylalfentanil Glucuronide (AM14 Glucuronide); AM1c (cyclosporine); AM1c-glucuronide (cyclosporine); N-(4-Hydroxyphenyl)Propanamide (AM5); N-(4-Hydroxyphenyl)Propanamide Glucuronide (AM5 Glucuronide); Desmethylnoralfentanil (AM6); Desmethylnoralfentanil Glucuronide (AM6 Glucuronide); Amiodarone; Carboxylamiodarone (M12); Carboxylamiodarone Glucuronide (M19); Amiodarone Glucuronide (M16); 4-Aminobenzoylglycine; 4-Aminobenzoylglycine Glucuronide; Oxidation Product Of M3 M6; Amantadine M6 Glucuronide; 7-Amino Nitrozepam; L-arabinose; Arbutin; L-arginine; L-asparagine; arsenite; arsenate; L-aspartate; atorvastatin-acid; atorvastatin-acyl-glucuronide / G2; atorvastatin-ether-glucuronide -G1; atorvastatin-lactone; atorvastatin-lactone-ether-glucuronide / G3; (Bis-(P-Hydroxyphenyl)-Pyridyl-2-Methane; Bis-(P-Hydroxy-Phenyl)-Pyridyl-2-Methane Glucuronide; BILR 355; BILR M10; BILR M12.

Boundary reactions, extracellular space, both ways: BILR M14; BILR M15; BILR M16; BILR M7; Bosentan; Bosentan Glucuronide; Biotin; butanesulfonate; benzoate; Benzoic Acid Glucuronide; Benzamide; calcium(2+); S-carboxy ibuprofen; S-carboxy ibuprofen glucuronide; Cob(I)alamin; Cob(II)alamin; Carbamazepine; Carbamazepine Glucuronide; Cadmium; CD6168; CD6168 Glucuronide; cellobiose; L-cysteinylglycine; Chloramphenicol; Chloramphenicol 3-Glucuronide; Choline; Cholate; Citrate; Chloride; Celecoxib; Carboxycelecoxib; Carboxycelecoxib Glucuronide; Celecoxib Glucuronide; Clopidogrel Carboxylic Acid; Clopidogrel Acyl-Beta-D-Glucuronide; Carbon dioxide; Co2+; L-Carnitine; cerivastatin-M1; cerivastatin-M23; cytosine; crotonobetaine; Cu2+; cerivastatin-M1-glucuronide; cerivastatin-M23-glucuronide; Cyanate; Cytidine; Clonazepam; Deaminated Amiodarone (M5); Deaminated Amiodarone Glucuronide (M14); 2-deoxyadenosine; Diclofenac; Diclofenac Acyl Glucuronide; Deoxycytidine; Di-N-Desethylamiodarone (DDEA); Di-N-Desethylamiodarone Glucuronide Conjugate (DDEA_Glc); Desmethylastemizole; Desmethylastemozole Glucuronide; Gemcitabine; 2,2-Difluorodeoxyuridine; Deoxyguanosine; 5,6-Dihydro-5-fluorouracil; 2,3-dihydroxicinnamic acid; 3-(2,3-Dihydroxyphenyl)propanoate; Digoxin; Digoxin 16-Glucuronide; Deoxyinosine; Deleobuvir; Deleobuvir Glucuronide; Dimethylamine; Dimethyl sulfide; Dimethyl sulfoxide; 5-O-Desmethyl Donepezil; 6-O-Desmethyldonepezil; Donepezil Metabolite M11; Donepezil Metabolite M12; Donepezil Metabolite M13; Donepezil Metabolite M14; Donepezil Metabolite M9; Etravarine Dihydroxylated (M4, M5, M6); Etravarine Dihydroxylated Glucuronide; Dihydroxyvoriconazole; Dihydroxyvoriconazole Glucuronide; Dopamine; 2-deoxy-D-ribose; Deoxyuridine; Dextrorphan; Dextrorphan O-Glucuronide; Efavirenz; Efavirenz Glucuronide; Eltrombopag; Eltrombopag Glucuronide (M2); Eltrombopag M3 (Glucuronide Conjugate); Eltrombopag M4 (Glucuronide Conjugate); Estradiol c; 17beta-estradiol 3-glucosiduronic acid; Estriol c; 16-Glucuronide-estriol; Estrone cytosol; estrone 3-glucosiduronic acid; Ethanolamine; ethanesulfonate; Ethanol; Ezetimibe; Ezetimibe Glucuronide; formaldehyde; 5-Fluorocytosine; Fe2+; Fe3+; Ferrichrome; Folate; Formate; D-Fructose; D-Fructuronate; L-Fucose 1-phosphate; Fumarate; fluvastatin; fluvstatin-glucuronide; des-isopropyl-dihydro-fluvastatin-tetranor; des-isopropyl-dihydro-fluvastatin-tetranor-glucuronide; D-Glucose 6-phosphate; D-Galactose; D-Galactarate; D-Galactonate; galactitol; D-Galacturonate; D-Glucosamine; gamma-butyrobetaine; glucuronide-conjugate of 3-methoxy-acetaminophen; D-glucose; D-gluconate; D-glucarate(2-); D-glucuronate; L-glutamine; Galantamine; Galantamine Glucuronide; L-glutamate; Glycine; Glycyl-L-asparagine; Glycyl-L-aspartate; glycine betaine; Glycerol; Glycerol 3-phosphate; glycolate; Gly-Cys; Glycyl-L-glutamine; Glycyl-L-glutamate; Glycylleucine; Glycyl-L-methionine; Glycylphenylalanine.

Boundary reactions, extracellular space, both ways: Glycylproline; Glycyl-L-tyrosine; Gemfibrozil; Gemfibrozil 1-O-Beta-Glucuronide; Gemfibrozil M1 (4-Ring Hydroxylated Metabolite); Gemfibrozil M2 (Benzyl Alcohol Metabolite); Gemfibrozil M3 (Benzoic Acid Metabolite); M3 Glucuronide; M2 Glucuronide; M1 Glucuronide; Guanosine; glucuronide-thiomethyl-acetaminophen conjugate; proton; Hydrogen; Water; Hexadecanoate (n-C16:0); hexanesulfonate; Hg2+; L-histidine; Hesperetin; Hesperetin 3,7-Diglucuronide; Hesperetin 3-O-Glucuronide (Aglycone Of Hesperidin); Hesperetin 3-O-Sulfate; Hesperetin 3-O-Glucuronide 7-Sulfate; Hesperetin 7-O-Glucuronide (Aglycone Of Hesperidin); Hesperetin 7-O-Sulfate; Hesperetin 7-O-Glucuronide 3-Sulfate; Hypoxanthine; ibuprofen-S; ibuprofen acyl glucuronide; L-Idonate; L-isoleucine; Indomethacin; Indomethacin Glucuronide; indole-3-acetate; Indole; Inosine; Indinavir; Indanyl Glucuronide M1; Isethionic acid; Isoniazid; Isosorbide 5-Mononitrate; Isosorbide 5-Mononitrate 2-Beta-D-Glucuronide; potassium; Ketoprofen (2-(3-Benzoylphenyl)Propionic Acid); Ketoprofen Glucuronide; D-lactate; L-lactate; Lactulose; Lactose; L-leucine; Losartan-E3174/ losartan-M6; Losartan; Losartan-N1-glucuronide; Losartan-M4 (glucuronide derivative); Losartan-N2-glucuronide / Losartan-M7; L-lysine; L-malate; Maltose; Maltohexaose; maltotriose; D-Mannose; D-Mannose 6-phosphate; mannotriose (beta-1,4); Midazolam; Midazolam Glucuronide; Midazolam-Glucuronide; Melibiose; methanol; D-Methionine; L-methionine; L-methionyl-L-alanine; L-methionine-R-sulfoxide; L-Methionine Sulfoxide; magnesium; Misonidazole; Misonidazole Glucuronide; Mn2+; D-Mannitol; 3-(n-Morpholino)Propanesulfonic Acid; Menaquinone 7; Menaquinone 8; Morphine; Morphine 3-Glucuronide; Morphine 6-Glucuronide; methanesulfonate; Metronidazole; Metronidazole Beta-D-Glucuronide; Sodium; Nicotinate; Nicotinamide; Nitrosochloramphenicol; Ammonium; NMN; Nitrite; Nitrate; Nisoldipine (M5); Nisoldipine (M5) Glucuronide; Norverapamil; Norverapamil Glucuronide; Nitrazepam, Benzalin, Neozepam; O2; octadecanoate (n-C18:0); O-Desmethylepigalantamine; O-Desmethylepigalantamine Glucuronide; O-Desmethylgalantamine; O-Desmethylgalantamine Glucuronide; Etravarine Monohydroxylated (M1, M2, M3); Etravarine Monohydroxylated Glucuronide (M7); P-Hydroxyphenobarbital; Phenobarbital O-Glucuronide; Ornithine; phenylacetate; Lead; p-Cresol; L-phenylalanine; Protoheme; p-hydroxyphenylpropionic acid; 3-(3-Hydroxyphenyl)Propionate Glucuronide; Phenacetin Glucuronide; hydrogenphosphate; Pimelate; (R)-Pantothenate; Propionate; Diphosphate; Phenylpropanoate; L-proline; Probenecid; Probenecid Acyl Beta-D-Glucuronide; Prontosil; Prontosil Glucuronide; Propranolol; Propranolol Glucuronide; Paroxetine Mi; Paroxetine Mii; Paroxetine Mii Glucuronide; Paroxetine Mi Glucuronide; Putrescine; pitavastatin; pitavastatin-glucuronide; pravastatin; pravastatin glucuronide; Pyridoxamine; Pyridoxal; Pyridoxine; Ubiquinone-8; R406; Lactam N-Glucuronide Of R406; R529; Glucuronide R529.

Boundary reactions, extracellular space, both ways: R788 (Fostamatinib); Regorafenib; regorafenib-N-ß-glucuronide; Repaglinide; Repaglinide Acyl-Beta-D-Glucuronide; D-ribose; Riboflavin; L-Rhamnose; SKF 104557 (N-Despropyl Ropinirole); SKF 104557 Carbamyl Glucuronide; SKF 96990; SKF 96990 Glucuronide; Hydroxy Ropinirole; SKF 89124 Glucuronide; rosuvastatin; rosuvastatin-glucuronide; Salicin; Sb-611855 (Intermediate Of M3); Sb_Y (Intermediate Of M4); D-glucitol; SCH 488128; SCH 57871; SCH 57871 Glucuronide; selenate; selenite; D-serine; L-serine; Nw 1689 (N-Dealkylated Safinamide); Nw 1689 Acyl Glucuronide; Sulfathiazole; Sulfathiazole Glucuronide; Siroheme; simvastatin-acyl-glucuronide; 2-Sulfamoylacetylphenol; 2-Sulfamoylacetylphenol Glucuronide; simvastatin dihydroxy acid form; SN-38; SN38 glucuronide; sulfate; Spermidine; Sulfinpyrazone; Sulfinpyrazone Glucuronide; Sulfinpyrazone Sulfone; Sulfinpyrazone Sulfone Glucuronide; Sitagliptin; Sitagliptin M3 (Ether Glucuronide Conjugate Of A Hydroxylated Derivative); Sitagliptin M4 (N-Carbomyl Glucuronide Conjugate); Succinate; Sucrose; sulfoacetate; D-Tagaturonate; N-(2-Methyl-3-Chlorophenyl)-Anthranilic Acid; Taurine; Troglitazone; Troglitazone Glucuronide; 5,6,7,8-Tetrahydrofolate; Thiamin; L-threonine; thiomethyl-sulphoxide-conjugate-acetaminophen; Thymidine; Tolfenamic Acid; Tolfenamic Acid 1A; Tolfenamic Acid 1B; Tolfenamic Acid 1X; Tolfenamic Acid 2; Tolfenamic Acid 2A; Tolfenamic Acid 3; Tolfenamic Acid 4; N-(2-Hydroxymethyl-3-Chlorophenyl)-Anthranilic Acid; N-(2-Hydroxymethyl-3-Chloro-4-Hydroxyphenyl)-Anthranilic Acid; N-(2-Formyl-3-Chlorophenyl) Anthranilic Acid; N-(2-Methyl-3- Chloro-4-Hydroxyphenyl)-Anthranilic Acid; Tolfenamic Acid M4A; N-(2-Methyl-3-Chloro-5-Hydroxyphenyl)-Anthranilic Acid; Tolfenamic Acid M5A; Tolfenamic Acid M5B; N-(2-Carboxy-3-Chlorophenyl)-Anthranilic Acid; N-(2-Methyl-3-Chloro-4-Metoxyphenyl)-Anthranilic Acid; Telmisartan; Telmisartan Glucuronide; trimethylamine; thiomethyl-conjugate-acetaminophen; Trimethylamine N-oxide; Tolcapone; Tolcapone N-Acetyl Amino Metabolite; Tolcapone N-Acetyl Amino Glucuronide; Tolcapone Amine Derivative; Tolcapone Amine Glucuronide; Tolcapone 3-Beta-D-Glucuronide; Tempol 1-O-Glucuronide And 4-O-Glucoside; Tempol 4-O-Glucoside; Tempol 4-O-Glucuronide; Tempol Hydroxylamine; Trehalose; L-tryptophan; thiomethyl-sulphoxide-acetaminophen-glucuronide; thiosulfate(2-); tetradecanoate (n-C14:0); L-tyrosine; uracil; Uridine; L-valine; Xanthine; xanthosine; aldehydo-D-xylose; Zinc.